One subsystem of KB1 (AGStecher/OMM12-Resource), a genome-scale metabolic model of Enterococcus faecalis: 3 reactions and 1 gene.

- NAD + CoA + 3-Oxopropanoate → CO2 + NADH + Acetyl-CoA in the cytosol. 3-Oxopropanoate:NAD+ oxidoreductase (decarboxylating, CoA-acetylating) (EC 1.2.1.18), encoded by QQR12626_1. KEGG R00705; MetaNetX MNXR101665.
- NADP + CoA + 3-Oxopropanoate → CO2 + NADPH + Acetyl-CoA in the cytosol. 3-Oxopropanoate:NADP+ oxidoreductase (decarboxylating, CoA-acetylating) (EC 1.2.1.18), encoded by QQR12626_1. KEGG R00706; MetaNetX MNXR106650.
- NADP + CoA + 3-Oxopropanoate ⇌ H+ + NADPH + Malonyl-CoA in the cytosol. 3-oxopropanoate:NADP+ oxidoreductase (CoA-malonylating) (EC 1.2.1.18), encoded by QQR12626_1. KEGG R00740; MetaNetX MNXR106663.

Subsystem: beta-alanine degradation II